143387.63 (emmamglass/PATHGENN): Riboflavin metabolism
Organism: Fusobacterium necrophorum subsp. funduliforme
10 reactions and 10 genes.
The model file names no subsystems; reactions are grouped by the subsystem or pathway that their identifiers have in BiGG, VMH, KEGG or MetaCyc, so a group may be only a fragment of its pathway.
Gene identifiers with a prefix, such as fnf:BSQ88_08535, appear to be sequence matches in KEGG and can belong to other species.

reaction | equation | compartment | EC | gene rule | PMID
3,4-Dihydroxy-2-butanone 4-phosphate synthase | D-Ribulose5-phosphate => Formate + H+ + 3-4-dihydroxy-2-butanone4-phosphate | cytosol | 4.1.99.12 | fnf:BSQ88_08535 | -
5-amino-6-(D-ribitylamino)uracil butanedionetransferase | 4--1-D-Ribitylamino-5-aminouracil + 3-4-dihydroxy-2-butanone4-phosphate => 6-7-Dimethyl-8--1-D-ribityllumazine + 2 H2O + Phosphate + H+ | cytosol | 2.5.1.78 | fnf:BSQ88_08550 | -
6,7-Dimethyl-8-(1-D-ribityl)lumazine:6,7-dimethyl-8-(1-D-ribityl) | H+ + 2 6-7-Dimethyl-8--1-D-ribityllumazine => Riboflavin + 4--1-D-Ribitylamino-5-aminouracil | cytosol | 2.5.1.9 | fnf:BSQ88_08540 | -
ATP:riboflavin 5'-phosphotransferase | Riboflavin + ATP <=> FMN + ADP | cytosol | 2.7.1.26 | fnf:BSQ88_05585 or sbr:SY1_23010 | -
ATP:FMN adenylyltransferase | ATP + FMN => FAD + PPi | cytosol | 2.7.7.2 | fnf:BSQ88_05585 or sbr:SY1_23010 | -
Fmn Hydrolase | H2O + FMN => Phosphate + H+ + Riboflavin | cytosol | 3.1.3.-, 3.1.3.102, 3.1.3.2 | cdj:BFC22_05320 or erm:EYR00_08350 | -
GTP 7,8-8,9-dihydrolase (diphosphate-forming) | 3 H2O + GTP => 2,5-Diamino-6-(5'-phosphoribosylamino)-4-pyrimidineone + PPi + Formate + 3 H+ | cytosol | 3.5.4.25 | fnf:BSQ88_08535 | -
2,5-Diamino-6-hydroxy-4-(5-phosphoribosylamino)-pyrimidine 2-aminohydrolase | H2O + H+ + 2,5-Diamino-6-(5'-phosphoribosylamino)-4-pyrimidineone => 5-Amino-6--5-phosphoribosylaminouracil + NH3 | cytosol | 3.5.4.26 | fnf:BSQ88_08545 | -
5-Amino-6-(5-Phosphoribitylamino)Uracil:Nadp+ 1'-Oxidoreductase | NADP + 5-Amino-6--5-phosphoribitylaminouracil <=> NADPH + H+ + 5-Amino-6--5-phosphoribosylaminouracil | cytosol | 1.1.1.193 | fnf:BSQ88_08545 | -
5-amino-6-(5-phosphoribitylamino)uracil phosphatase | 5-Amino-6--5-phosphoribitylaminouracil + H2O => Phosphate + 4--1-D-Ribitylamino-5-aminouracil | cytosol | 3.1.3.-, 3.1.3.104 | fnf:BSQ88_05155 or cdj:BFC22_05320 or cml:BN424_1506 or erm:EYR00_08350 | -

Genes: fnf:BSQ88_08550, fnf:BSQ88_05585, sbr:SY1_23010, fnf:BSQ88_08535, fnf:BSQ88_05155, cdj:BFC22_05320, cml:BN424_1506, erm:EYR00_08350, fnf:BSQ88_08545, fnf:BSQ88_08540